One subsystem of KBase model GCF_000317855.1, a genome-scale metabolic model of Streptococcus dysgalactiae subsp. equisimilis AC-2713: 13 reactions and 12 genes.
The model file names no subsystems; reactions are grouped by the subsystem or pathway that their identifiers have in BiGG, VMH, KEGG or MetaCyc, so a group may be only a fragment of its pathway.

- Neu5Ac ⇌ Pyruvate + N-Acetyl-D-mannosamine in the cytosol. N-Acetylneuraminate pyruvate-lyase (N-acetyl-D-mannosamine-forming) (EC 2.7.1.59, 4.1.3.3, 4.2.1.66), encoded by SDSE_RS20150.
- ATP + N-Acetyl-D-mannosamine ⇌ ADP + H+ + N-Acetylmannosamine 6-phosphate in the cytosol. ATP:N-acyl-D-mannosamine 6-phosphotransferase (EC 2.7.1.60), encoded by SDSE_RS18725 and SDSE_RS20145.
- N-Acetyl-D-glucosamine 6-phosphate ⇌ N-Acetylmannosamine 6-phosphate in the cytosol. N-Acetyl-D-glucosamine 6-phosphate 2-epimerase (EC 5.1.3.9), encoded by SDSE_RS20180.
- H2O + N-Acetyl-D-glucosamine 6-phosphate ⇌ Acetate + D-Glucosamine phosphate in the cytosol. N-Acetyl-D-glucosamine-6-phosphate amidohydrolase (EC 3.5.1.25), encoded by SDSE_RS19210.
- H2O + D-Glucosamine phosphate → NH3 + D-fructose-6-phosphate in the cytosol. D-glucosamine-6-phosphate aminohydrolase (ketol isomerizing) (EC 3.5.99.6), encoded by SDSE_RS17555.
- D-Glucosamine1-phosphate ⇌ D-Glucosamine phosphate in the cytosol. D-Glucosamine 1-phosphate 1,6-phosphomutase (EC 5.4.2.10), encoded by SDSE_RS16300.
- NADP + UDP-MurNAc ⇌ NADPH + H+ + UDP-N-acetylglucosamine enolpyruvate in the cytosol. UDP-N-acetylmuramate:NADP+ oxidoreductase (EC 1.1.1.158, 1.3.1.98), encoded by SDSE_RS14850.
- UDP-N-acetylglucosamine + Phosphoenolpyruvate ⇌ Phosphate + UDP-N-acetylglucosamine enolpyruvate in the cytosol. Phosphoenolpyruvate:UDP-N-acetyl-D-glucosamine 1-carboxyvinyl-transferase (EC 2.5.1.7), encoded by SDSE_RS17390 and SDSE_RS14230.
- H2O + Chitobiose → 2 N-Acetyl-D-glucosamine in the cytosol. chitobiose N-acetylglucosaminohydrolase (EC 3.2.1.52), encoded by SDSE_RS17335.
- Acetyl-CoA + D-Glucosamine1-phosphate → CoA + H+ + N-Acetyl-D-glucosamine1-phosphate in the cytosol. Acetyl-CoA:D-glucosamine-1-phosphate N-acetyltransferase (EC 2.3.1.157), encoded by SDSE_RS13005.
- UTP + N-Acetyl-D-glucosamine1-phosphate ⇌ PPi + UDP-N-acetylglucosamine in the cytosol. UTP:N-acetyl-alpha-D-glucosamine-1-phosphate uridylyltransferase (EC 2.7.7.23), encoded by SDSE_RS13005.
- UDP-N-acetylglucosamine → UDP-N-acetyl-D-galactosamine in the cytosol. UDP-N-acetyl-D-glucosamine 4-epimerase (EC 5.1.3.2, 5.1.3.7), no gene assigned.
- UDP-N-acetylglucosamine → UDP-N-acetyl-D-mannosamine in the cytosol. UDP-N-acetyl-D-glucosamine 2-epimerase (EC 5.1.3.14), no gene assigned.

Subsystem: Amino sugar and nucleotide sugar metabolism